Miscellaneous in Actinobacillus pleuropneumoniae serovar 2 str 4226
Subsystem of AGORA2 Actinobacillus pleuropneumoniae serovar 2 str 4226, a genome-scale metabolic model of Actinobacillus pleuropneumoniae serovar 2 str 4226, version 2.01. It holds 12 reactions and 18 genes.

1. ADP:alpha-D-aldose-1-phosphate adenylyltransferase
   ADP + beta-L-Aldose 1-phosphate ⇌ ADP-aldose + phosphate  (cytosol)
   Genes: WP_005602711.1

2. Alcohol Dehydrogenase (Methanol), EC 1.1.1.244
   methanol + NAD+ ⇌ formaldehyde + H+ + NADH  (cytosol)
   Genes: WP_005600438.1

3. Amide hydrolase
   Amide + H2O ⇌ R total + Ammonium  (cytosol)
   Genes: APP2_RS08655 or argE [WP_005597944.1]

4. cyclic 2,3-diphosphoglycerate synthase
   2,3-bisphosphonato-D-glycerate(5-) + ATP + H+ ⇌ ADP + Cyclic 2,3-bisphospho-D-glycerate + phosphate  (cytosol)
   Genes: ispF [WP_005597258.1] or APP2_RS03100

5. D-Glyceraldehyde 3-phosphate phosphatase
   L-arginine + Glyceraldehyde 3-phosphate ⇌ H+ + L-N2-(2-Carboxyethyl)arginine + phosphate  (cytosol)
   Genes: APP2_RS02080 or WP_005601833.1

6. Carboxylic Acid Dissociation, EC 4.2.1.1
   CO2 + H2O ⇌ H+ + Bicarbonate  (cytosol)
   Genes: APP2_RS03515 or can [WP_005597113.1] or APP2_RS08150

7. Peptidylproline Cis-Trans-Isomerase, EC 5.2.1.8
   Peptidylproline-(Omega=0) ⇌ Peptidylproline-(Omega=180)  (cytosol)
   Genes: WP_005600503.1 or DRF63_RS05505 [WP_005597752.1]

8. alcohol:NAD+ oxidoreductase
   2-Hydroxymethylnaphthalene + NAD+ ⇌ 2-Naphthaldehyde + H+ + NADH  (cytosol)
   Genes: APP2_RS10090 or APP2_RS00275

9. alcohol:NAD+ oxidoreductase
   1-Hydroxymethylnaphthalene + NAD+ ⇌ 1-Naphthaldehyde + H+ + NADH  (cytosol)
   Genes: APP2_RS10090 or APP2_RS00275

10. primary_alcohol:NAD+ oxidoreductase
   Primary alcohol + NAD+ ⇌ Aldehyde + H+ + NADH  (cytosol)
   Genes: APP2_RS10090 or APP2_RS00275

11. Peroxidase (Multiple Substrates), EC 1.11.1.21, 1.11.1.6, 1.11.1.7
   Hydrogen peroxide + methanol → formaldehyde + 2 H2O  (cytosol)
   Genes: (WP_005619718.1 or APP2_RS09980) or WP_005600839.1

12. Secondary_alcohol:NAD+ oxidoreductase
   Secondary alcohol + NAD+ ⇌ H+ + Ketone + NADH  (cytosol)
   Genes: APP2_RS00275 or APP2_RS10090